One subsystem of Thermotoga_maritima_MSB8_SEED_model (Waschina/gapseqEval), a genome-scale metabolic model of Thermotoga maritima MSB8: 14 reactions and 13 genes.
The model file names no subsystems; reactions are grouped by the subsystem or pathway that their identifiers have in BiGG, VMH, KEGG or MetaCyc, so a group may be only a fragment of its pathway.

reaction | equation | compartment | EC | gene rule | PMID
ITP oxaloacetate carboxy lyase adding ITP phosphoenolpyruvate forming | Oxaloacetate + ITP <-> CO2 + Phosphoenolpyruvate + IDP | cytosol_0 | 4.1.1.32 | fig|243274.17.peg.1695 | -
ATP pyruvate 2 O phosphotransferase | ATP + Pyruvate <-> ADP + Phosphoenolpyruvate + H+ | cytosol_0 | 2.7.1.40 | fig|243274.17.peg.205 | -
2 phospho D glycerate hydro lyase phosphoenolpyruvate forming | 2-Phospho-D-glycerate <-> H2O + Phosphoenolpyruvate | cytosol_0 | 4.2.1.11 | fig|243274.17.peg.878 | -
D-Glyceraldehyde-3-phosphate:NAD+ oxidoreductase(phosphorylating) | NAD + Phosphate + Glyceraldehyde3-phosphate <-> NADH + H+ + 1,3-Bisphospho-D-glycerate | cytosol_0 | 1.2.1.12, 1.2.1.59 | fig|243274.17.peg.689 | -
ATP:3-phospho-D-glycerate 1-phosphotransferase | ATP + 3-Phosphoglycerate <-> ADP + 1,3-Bisphospho-D-glycerate | cytosol_0 | 2.7.2.3 | fig|243274.17.peg.690 | -
3 phospho D glycerate 1 2 phosphomutase | H+ + 1,3-Bisphospho-D-glycerate <-> DPG | cytosol_0 | 5.4.2.1, 5.4.2.4 | fig|243274.17.peg.771 | -
GTP oxaloacetate carboxy lyase adding GTPphosphoenolpyruvate forming | Oxaloacetate + GTP -> CO2 + GDP + Phosphoenolpyruvate | cytosol_0 | 4.1.1.32 | fig|243274.17.peg.1695 | -
(S)-Lactate:NAD+ oxidoreductase | NAD + L-Lactate <-> NADH + Pyruvate + H+ | cytosol_0 | 1.1.1.27 | fig|243274.17.peg.1882 or fig|243274.17.peg.1882 | -
pyruvate thiamin diphosphate acetaldehydetransferase decarboxylating | Pyruvate + TPP + H+ -> CO2 + 2-Hydroxyethyl-ThPP | cytosol_0 | 1.2.4.1, 2.2.1.6, 4.1.1.1 | fig|243274.17.peg.548 and fig|243274.17.peg.547 | -
ATP beta D glucose 6 phosphotransferase | ATP + beta-D-Glucose <-> ADP + H+ + beta-D-Glucose 6-phosphate | cytosol_0 | 2.7.1.1, 2.7.1.2 | fig|243274.17.peg.1477 | -
beta-D-Glucose 6-phosphate ketol-isomerase | beta-D-Glucose 6-phosphate <-> D-fructose-6-phosphate | cytosol_0 | 5.3.1.9 | fig|243274.17.peg.1392 | -
alpha-D-Glucose 6-phosphate ketol-isomerase | D-glucose-6-phosphate <-> beta-D-Glucose 6-phosphate | cytosol_0 | 5.1.3.15, 5.3.1.9 | fig|243274.17.peg.1392 | -
D-Glucose-1-phosphate:D-glucose-1-phosphate 6-phosphotransferase | 2 H+ + 2 Glucose-1-phosphate <-> D-Glucose + alpha-D-glucose-1,6-biphosphate | cytosol_0 | 2.7.1.41 | fig|243274.17.peg.66 | -
2-Phospho-D-glycerate 2,3-phosphomutase | 2-Phospho-D-glycerate <-> 3-Phosphoglycerate | cytosol_0 | 5.4.2.1, 5.4.2.11, 5.4.2.12 | fig|243274.17.peg.1381 | -

Subsystem: Glycolysis / Gluconeogenesis